Pathway: Terpenoid backbone biosynthesis - Chlamydia psittaci VS225
KEGG pathway cpsv00900
Organism: Chlamydia psittaci VS225 (Prokaryotes > Bacteria > Chlamydiota > Chlamydia)
Derived from the reference map by orthology, which does not show that the pathway is active here.
Class: Metabolism > Metabolism of terpenoids and polyketides

Terpenoids, also known as isoprenoids, are a large class of natural products consisting of isoprene (C5) units. There are two biosynthetic pathways, the mevalonate pathway and the non-mevalonate pathway or the MEP/DOXP pathway, for the terpenoid building blocks: isopentenyl diphosphate (IPP) and dimethylallyl diphosphate (DMAPP). The action of prenyltransferases then generates higher-order building blocks: geranyl diphosphate (GPP), farsenyl diphosphate (FPP), and geranylgeranyl diphosphate (GGPP), which are the precursors of monoterpenoids (C10), sesquiterpenoids (C15), and diterpenoids (C20), respectively. Condensation of these building blocks gives rise to the precursors of sterols (C30) and carotenoids (C40). The MEP/DOXP pathway is absent in higher animals and fungi, but in green plants the MEP/DOXP and mevalonate pathways co-exist in separate cellular compartments. The MEP/DOXP pathway, operating in the plastids, is responsible for the formation of essential oil monoterpenes and linalyl acetate, some sesquiterpenes, diterpenes, and carotenoids and phytol. The mevalonate pathway, operating in the cytosol, gives rise to triterpenes, sterols, and most sesquiterpenes.

C5 isoprenoid biosynthesis, non-mevalonate pathway (module M00096, partly present)
(1) D-Glyceraldehyde 3-phosphate + Pyruvate <=> 1-Deoxy-D-xylulose 5-phosphate. Reaction R05636. No gene is listed for this step.
(2) 1-Deoxy-D-xylulose 5-phosphate => 2-C-Methyl-D-erythritol 4-phosphate. 2-C-Methyl-D-erythritol 4-phosphate + NADP+ <=> 1-Deoxy-D-xylulose 5-phosphate + NADPH + H+ (R05688, EC 1.1.1.267). Catalysed by 1-deoxy-D-xylulose-5-phosphate reductoisomerase: dxr (B600_0516).
(3) 2-C-Methyl-D-erythritol 4-phosphate => 4-(Cytidine 5'-diphospho)-2-C-methyl-D-erythritol. 2-C-Methyl-D-erythritol 4-phosphate + CTP <=> 4-(Cytidine 5'-diphospho)-2-C-methyl-D-erythritol + Diphosphate (R05633, EC 2.7.7.60). Catalysed by 2-C-methyl-D-erythritol 4-phosphate cytidylyltransferase: ispD (B600_0197).
(4) 4-(Cytidine 5'-diphospho)-2-C-methyl-D-erythritol => 2-Phospho-4-(cytidine 5'-diphospho)-2-C-methyl-D-erythritol. 4-(Cytidine 5'-diphospho)-2-C-methyl-D-erythritol + ATP <=> 2-Phospho-4-(cytidine 5'-diphospho)-2-C-methyl-D-erythritol + ADP (R05634, EC 2.7.1.148). Catalysed by 4-diphosphocytidyl-2-C-methyl-D-erythritol kinase: ispE (B600_0929).
(5) 2-Phospho-4-(cytidine 5'-diphospho)-2-C-methyl-D-erythritol => 2-C-Methyl-D-erythritol 2,4-cyclodiphosphate. 2-Phospho-4-(cytidine 5'-diphospho)-2-C-methyl-D-erythritol <=> 2-C-Methyl-D-erythritol 2,4-cyclodiphosphate + CMP (R05637, EC 4.6.1.12). Catalysed by 2-C-methyl-D-erythritol 2,4-cyclodiphosphate synthase: ispF (B600_0234).
(6) 2-C-Methyl-D-erythritol 2,4-cyclodiphosphate => 1-Hydroxy-2-methyl-2-butenyl 4-diphosphate. 2-C-Methyl-D-erythritol 2,4-cyclodiphosphate + 2 Reduced ferredoxin <=> 1-Hydroxy-2-methyl-2-butenyl 4-diphosphate + H2O + 2 Oxidized ferredoxin (R08689, EC 1.17.7.1). Catalysed by (E)-4-hydroxy-3-methylbut-2-enyl-diphosphate synthase: ispG (B600_0490). Alternatively: 1-Hydroxy-2-methyl-2-butenyl 4-diphosphate + H2O + Oxidized flavodoxin <=> 2-C-Methyl-D-erythritol 2,4-cyclodiphosphate + Reduced flavodoxin (R10859, EC 1.17.7.3). Catalysed by (E)-4-hydroxy-3-methylbut-2-enyl-diphosphate synthase: ispG.
(7) 1-Hydroxy-2-methyl-2-butenyl 4-diphosphate => Isopentenyl diphosphate. 1-Hydroxy-2-methyl-2-butenyl 4-diphosphate + 2 Reduced ferredoxin + 2 H+ <=> Isopentenyl diphosphate + 2 Oxidized ferredoxin + H2O (R05884, EC 1.17.7.4). Catalysed by 4-hydroxy-3-methylbut-2-en-1-yl diphosphate reductase: ispH (B600_0850).
(8) Isopentenyl diphosphate <=> Dimethylallyl diphosphate. Reaction R01123. No gene is listed for this step.

C10-C20 isoprenoid biosynthesis, bacteria (module M00364, partly present)
(1) Dimethylallyl diphosphate + Isopentenyl diphosphate => Geranyl diphosphate. Dimethylallyl diphosphate + Isopentenyl diphosphate <=> Diphosphate + Geranyl diphosphate (R01658, EC 2.5.1.1). Catalysed by geranylgeranyl diphosphate synthase, type II: B600_1151.
(2) Geranyl diphosphate + Isopentenyl diphosphate => trans,trans-Farnesyl diphosphate. Geranyl diphosphate + Isopentenyl diphosphate <=> Diphosphate + trans,trans-Farnesyl diphosphate (R02003, EC 2.5.1.10). Catalysed by geranylgeranyl diphosphate synthase, type II: B600_1151.
(3) trans,trans-Farnesyl diphosphate + Isopentenyl diphosphate => Geranylgeranyl diphosphate. trans,trans-Farnesyl diphosphate + Isopentenyl diphosphate <=> Diphosphate + Geranylgeranyl diphosphate (R02061, EC 2.5.1.29). Catalysed by geranylgeranyl diphosphate synthase, type II: B600_1151.

Further reactions
* trans-Anhydromevalonate 5-phosphate => Isopentenyl phosphate. trans-Anhydromevalonate 5-phosphate <=> Isopentenyl phosphate + CO2 (R12895, EC 4.1.1.126). Catalysed by flavin prenyltransferase: B600_0600.
* 1-Hydroxy-2-methyl-2-butenyl 4-diphosphate => Dimethylallyl diphosphate. Dimethylallyl diphosphate + 2 Oxidized ferredoxin + H2O <=> 1-Hydroxy-2-methyl-2-butenyl 4-diphosphate + 2 Reduced ferredoxin + 2 H+ (R08210, EC 1.17.7.4). Catalysed by 4-hydroxy-3-methylbut-2-en-1-yl diphosphate reductase: ispH.
* trans,trans-Farnesyl diphosphate => di-trans,poly-cis-Undecaprenyl diphosphate. trans,trans-Farnesyl diphosphate + 8 Isopentenyl diphosphate <=> di-trans,poly-cis-Undecaprenyl diphosphate + 8 Diphosphate (R06447, EC 2.5.1.31). Catalysed by undecaprenyl diphosphate synthase: uppS (B600_0211).

Compounds on the reference map, across all species
Pyruvate; Acetyl-CoA; D-Glyceraldehyde 3-phosphate; Isopentenyl diphosphate; Dimethylallyl diphosphate; Acetoacetyl-CoA; Geranyl diphosphate; Geranylgeranyl diphosphate; (S)-3-Hydroxy-3-methylglutaryl-CoA; (R)-Mevalonate; trans,trans-Farnesyl diphosphate; (R)-5-Phosphomevalonate; (2E,6E)-Farnesol; (R)-5-Diphosphomevalonate; all-trans-Hexaprenyl diphosphate; cis-1,4-Polyisoprene; 2-trans,6-trans-Farnesal; all-trans-Nonaprenyl diphosphate; all-trans-Octaprenyl diphosphate; all-trans-Heptaprenyl diphosphate; Protein C-terminal S-farnesyl-L-cysteine; di-trans,poly-cis-Undecaprenyl diphosphate; Protein C-terminal S-farnesyl-L-cysteine methyl ester; Phytyl diphosphate; ditrans,polycis-Polyprenyl diphosphate; Polyprenol; 2-C-Methyl-D-erythritol 4-phosphate; 4-(Cytidine 5'-diphospho)-2-C-methyl-D-erythritol; 2-Phospho-4-(cytidine 5'-diphospho)-2-C-methyl-D-erythritol; 1-Deoxy-D-xylulose 5-phosphate; 2-C-Methyl-D-erythritol 2,4-cyclodiphosphate; 1-Hydroxy-2-methyl-2-butenyl 4-diphosphate; Isoprene; 2-cis,6-trans-Farnesyl diphosphate; all-trans-Decaprenyl diphosphate; trans,octacis-Decaprenyl diphosphate; Farnesylcysteine; 2-cis,6-cis-Farnesyl diphosphate; tritrans,heptacis-Undecaprenyl diphosphate; trans,polycis-Polyprenyl diphosphate; S-Farnesyl protein; trans,trans-Farnesyl phosphate; Isopentenyl phosphate; (R)-Mevalonate 3-phosphate; (R)-Mevalonate 3,5-bisphosphate; trans-Anhydromevalonate 5-phosphate

Related pathways
* Glycolysis / Gluconeogenesis; Ubiquinone and other terpenoid-quinone biosynthesis; Cysteine and methionine metabolism
